Pathway: Cobalamin transport and metabolism - Micromonospora sp. FIMYZ51
KEGG pathway micf04980
Organism: Micromonospora sp. FIMYZ51 (Prokaryotes > Bacteria > Actinomycetota > Micromonospora)
Derived from the reference map by orthology, which does not show that the pathway is active here.
Only part of this genome's gene assignments is listed here.
Class: Organismal Systems > Digestive system

Interactions and regulation (reference wiring, genes placed by orthology):
  Key: -> activation, -| inhibition, => induced expression, =| repressed expression, --- binding, -+- dissociation, ..> indirect effect, -/- lost interaction, ... state change.
  Cobamide coenzyme --- meaB

Genes:
  metH (QQG74_18040): 5-methyltetrahydrofolate--homocysteine methyltransferase [K00548; EC 2.1.1.13]
  meaB (QQG74_26145): GTPase [K07588; EC 3.6.5.-]
